One subsystem of Generic genome-scale metabolic model of Homo sapiens (QuantitativeBiology/ai-hackathon-humangem), a genome-scale metabolic model of Homo sapiens: 16 reactions and 9 genes.

- H+ + lanosterol + NADPH -> 24,25-dihydrolanosterol + NADP+ in the cytosol. lanosterol delta24-reductase (EC 1.3.1.72), encoded by DHCR24. Rhea 33920, 33919; KEGG R03689; MetaNetX MNXR108343.
- 24,25-dihydrolanosterol + H+ + NADPH + O2 -> 4,4-dimethyl-14alpha-hydroxymethyl-5alpha-cholesta-8-en-3beta-ol + H2O + NADP+ in the cytosol. cytochrome P450 (24,25-dihydrolanosterol) (EC 1.14.14.154), encoded by CYP51A1.
- 4,4-dimethyl-14alpha-hydroxymethyl-5alpha-cholesta-8-en-3beta-ol + H+ + NADPH + O2 -> 4,4-dimethyl-14alpha-formyl-5alpha-cholesta-8-en-3beta-ol + 2 H2O + NADP+ in the cytosol. cytochrome P450 (EC 1.14.14.154), encoded by CYP51A1.
- 4,4-dimethyl-14alpha-formyl-5alpha-cholesta-8-en-3beta-ol + NADPH + O2 -> formate + H2O + NADP+ + 4,4-dimethyl-5alpha-cholesta-8,14-dien-3beta-ol in the cytosol. cytochrome P450 (4,4-dimethyl-14alpha-formyl-5alpha-cholesta-8-en-3beta-ol) (EC 1.14.14.154), encoded by CYP51A1.
- H+ + NADPH + 4,4-dimethyl-5alpha-cholesta-8,14-dien-3beta-ol -> 4,4-dimethyl-5alpha-cholesta-8-en-3-beta-ol + NADP+ in the cytosol. Delta(14)-sterol reductase (4,4-dimethyl-5alpha-cholesta-8,14-dien-3-beta-ol) (EC 1.3.1.70), encoded by LBR or TM7SF2. PMID 11111101. Rhea 46812; MetaNetX MNXR103804.
- 4,4-dimethyl-5alpha-cholesta-8-en-3-beta-ol + H+ + NADPH + O2 -> 4alpha-hydroxymethyl-4beta-methyl-5alpha-cholesta-8-en-3beta-ol + H2O + NADP+ in the cytosol. 4alpha-methylsterol monooxygenase (4,4-dimethyl-5alpha-cholesta-8-en-3-beta-ol) (EC 1.14.18.9), encoded by MSMO1 or FAXDC2.
- 4alpha-hydroxymethyl-4beta-methyl-5alpha-cholesta-8-en-3beta-ol + H+ + NADPH + O2 -> 4alpha-formyl-4beta-methyl-5alpha-cholesta-8-en-3beta-ol + 2 H2O + NADP+ in the cytosol. 4alpha-methylsterol monooxygenase (EC 1.14.18.9), encoded by MSMO1 or FAXDC2. MetaNetX MNXR179584.
- 4alpha-formyl-4beta-methyl-5alpha-cholesta-8-en-3beta-ol + H+ + NADPH + O2 -> 4alpha-carboxy-4beta-methyl-5alpha-cholesta-8-en-3beta-ol + H2O + NADP+ in the cytosol. 4alpha-methylsterol monooxygenase (EC 1.14.18.9), encoded by MSMO1 or FAXDC2. MetaNetX MNXR179586.
- 4alpha-carboxy-4beta-methyl-5alpha-cholesta-8-en-3beta-ol + NADP+ -> 4alpha-methyl-5alpha-cholesta-8-en-3-one + CO2 + H+ + NADPH in the cytosol. NAD(P) dependent steroid dehydrogenase-like (EC 1.1.1.170), encoded by NSDHL. Rhea 46828; MetaNetX MNXR168948.
- 4alpha-methyl-5alpha-cholesta-8-en-3-one + H+ + NADPH -> 4alpha-methyl-cholesta-8-enol + NADP+ in the cytosol. hydroxysteroid 17-beta dehydrogenase (4alpha-methyl-5alpha-cholesta-8-en-3-one) (EC 1.1.1.270), encoded by HSD17B7.
- 4alpha-methyl-cholesta-8-enol + H+ + NADPH + O2 -> 4alpha-hydroxymethyl-5alpha-cholesta-8-en-3beta-ol + H2O + NADP+ in the cytosol. 4alpha-methylsterol monooxygenase (4alpha-methyl-cholesta-8-enol) (EC 1.14.18.9), encoded by MSMO1 or FAXDC2.
- 4alpha-hydroxymethyl-5alpha-cholesta-8-en-3beta-ol + H+ + NADPH + O2 -> 4alpha-formyl-5alpha-cholesta-8-en-3beta-ol + 2 H2O + NADP+ in the cytosol. 4alpha-methylsterol monooxygenase (EC 1.14.18.9), encoded by MSMO1 or FAXDC2. MetaNetX MNXR190410.
- 4alpha-formyl-5alpha-cholesta-8-en-3beta-ol + H+ + NADPH + O2 -> 4alpha-carboxy-5alpha-cholesta-8-en-3beta-ol + H2O + NADP+ in the cytosol. 4alpha-methylsterol monooxygenase (4alpha-formyl-5alpha-cholesta-8-en-3beta-ol) (EC 1.14.18.9), encoded by MSMO1 or FAXDC2. MetaNetX MNXR179592.
- 4alpha-carboxy-5alpha-cholesta-8-en-3beta-ol + NADP+ -> 5alpha-cholesta-8-en-3-one + CO2 + H+ + NADPH in the cytosol. NAD(P) dependent steroid dehydrogenase-like (EC 1.1.1.170), encoded by NSDHL. Rhea 46848; MetaNetX MNXR168952.
- 5alpha-cholesta-8-en-3-one + H+ + NADPH -> cholestenol + NADP+ in the cytosol. hydroxysteroid 17-beta dehydrogenase (5alpha-cholesta-8-en-3-one) (EC 1.1.1.270), encoded by HSD17B7. Rhea 46852; MetaNetX MNXR123704.
- cholestenol -> lathosterol in the cytosol. 5alpha-Cholest-7-en-3beta-ol delta7-delta8-isomerase (EC 5.3.3.5), encoded by EBP. PMID 11111101, 12133002, 4475632, 5810070. Rhea 15281; KEGG R03353; MetaNetX MNXR96687.

Genes: DHCR24, CYP51A1, LBR, TM7SF2, MSMO1, FAXDC2, NSDHL, HSD17B7, EBP

Subsystem: Cholesterol biosynthesis 3 (Kandustch-Russell pathway)